Cysteine and methionine metabolism in Ligilactobacillus salivarius
Subsystem of Lactobacillus salivarius strain KLW008 (Tjmoutinho/Lactobacillus), a genome-scale metabolic model of Ligilactobacillus salivarius. It holds 12 reactions and 12 genes.
The model file names no subsystems; reactions are grouped by the subsystem or pathway that their identifiers have in BiGG, VMH, KEGG or MetaCyc, so a group may be only a fragment of its pathway.

1. Methylthioadenosine methylthioribohydrolase, EC 3.2.2.16, 3.2.2.9
   H2O + 5-Methylthioadenosine ⇌ Adenine + 5-Methylthio-D-ribose  (cytosol)
   Genes: 1624__SBML_DOTbSBML_DOT__peg_._1396 and 1624__SBML_DOTbSBML_DOT__peg_._1396

2. S-Adenosyl-L-homocysteine homocysteinylribohydrolase, EC 3.2.2.9
   H2O + S-Adenosyl-homocysteine ⇌ Adenine + S-Ribosylhomocysteine  (cytosol)
   Genes: 1624__SBML_DOTbSBML_DOT__peg_._1396 and 1624__SBML_DOTbSBML_DOT__peg_._1396

3. O-acetyl-L-homoserine acetate-lyase (L-homocysteine forming)
   H2S2O3 + O-Acetyl-L-homoserine + trdrd → Acetate + H+ + Sulfite + Homocysteine + trdox  (cytosol)
   Genes: 1624__SBML_DOTbSBML_DOT__peg_._1706

4. S-Adenosyl-L-methionine:L-homocysteine S-methyltransferase, EC 2.1.1.10
   S-Adenosyl-L-methionine + Homocysteine ⇌ S-Adenosyl-homocysteine + L-Methionine + H+  (cytosol)
   Genes: 1624__SBML_DOTbSBML_DOT__peg_._1989

5. ATP:L-methionine S-adenosyltransferase, EC 2.5.1.6
   H2O + ATP + L-Methionine → Phosphate + PPi + S-Adenosyl-L-methionine + H+  (cytosol)
   Genes: 1624__SBML_DOTbSBML_DOT__peg_._745

6. 2-keto-4-methylthiobutyrate transamination, EC 2.6.1.5, 2.6.1.57
   L-Glutamate + 4-methylthio 2-oxobutyrate ⇌ 2-Oxoglutarate + L-Methionine  (cytosol)
   Genes: 1624__SBML_DOTbSBML_DOT__peg_._445

7. 3-Mercaptolactate:NAD+ oxidoreductase, EC 1.1.1.27
   NAD + 3-Mercaptolactate ⇌ NADH + H+ + Mercaptopyruvate  (cytosol)
   Genes: 1624__SBML_DOTbSBML_DOT__peg_._1259 or 1624__SBML_DOTbSBML_DOT__peg_._1569 or 1624__SBML_DOTbSBML_DOT__peg_._84

8. Succinyl-CoA:L-homoserine O-succinyltransferase, EC 2.3.1.46
   Succinyl-CoA + L-Homoserine → CoA + O-Succinyl-L-homoserine  (cytosol)
   Genes: 1624__SBML_DOTbSBML_DOT__peg_._1705 or 1624__SBML_DOTbSBML_DOT__peg_._1711

9. O4-succinyl-L-homoserine:hydrogen sulfide S-(3-amino-3-carboxypropyl)transferase, EC 2.5.1.-, 2.5.1.48
   H2S + O-Succinyl-L-homoserine → Succinate + Homocysteine  (cytosol)
   Genes: 1624__SBML_DOTbSBML_DOT__peg_._1706

10. O3-acetyl-L-serine:hydrogen-sulfide 2-amino-2-carboxyethyltransferase, EC 2.5.1.47, 2.5.1.65
   H2S + O-Acetyl-L-serine → Acetate + L-Cysteine  (cytosol)
   Genes: 1624__SBML_DOTbSBML_DOT__peg_._1710

11. L-Cysteine hydrogen-sulfide-lyase (deaminating; pyruvate-forming), EC 4.1.99.1, 4.4.1.1, 4.4.1.28
   H2O + L-Cysteine → NH3 + Pyruvate + H+ + H2S  (cytosol)
   Genes: 1624__SBML_DOTbSBML_DOT__peg_._2036

12. O-acetyl-L-homoserine:hydrogen sulfide S-(3-amino-3-carboxypropyl)transferase, EC 2.5.1.49, 4.2.99.10
   H2S + O-Acetyl-L-homoserine → Acetate + Homocysteine  (cytosol)
   Genes: 1624__SBML_DOTbSBML_DOT__peg_._1706